Eremothecium_SEED_model (BioSystemsUM/merlinv4_paper): Nicotinate and nicotinamide metabolism
Organism: Toxoplasma gondii ME49
10 reactions and 8 genes.
The model file names no subsystems; reactions are grouped by the subsystem or pathway that their identifiers have in BiGG, VMH, KEGG or MetaCyc, so a group may be only a fragment of its pathway.

- H2O + Nicotinate ribonucleotide → Phosphate + Nicotinate D-ribonucleoside in the cytosol_0. Nicotinate D-ribonucleotide phosphohydrolase (EC 3.1.3.5), encoded by TGME49_216810 or TGME49_239620.
- H2O + Nicotinamide ribonucleotide → Phosphate + N-Ribosylnicotinamide in the cytosol_0. Nicotinamide ribonucleotide phosphohydrolase (EC 3.1.3.5), encoded by TGME49_216810 or TGME49_239620.
- H2O + Nicotinamide → NH3 + Niacin in the cytosol_0. Nicotinamide amidohydrolase (EC 3.5.1.19, 3.5.1.4), encoded by TGME49_281990.
- PPi + Nicotinate ribonucleotide ⇌ PRPP + Niacin in the cytosol_0. Nicotinate D ribonucleotide diphosphate phosphoribosyltransferase (EC 2.4.2.11), encoded by TGME49_208530.
- ATP + Nicotinate ribonucleotide ⇌ PPi + Deamido-NAD in the cytosol_0. ATP:nicotinamide-nucleotide adenylyltransferase (EC 2.7.7.1, 2.7.7.18), encoded by TGME49_257960.
- H2O + ATP + L-Glutamine + Deamido-NAD → NAD + PPi + AMP + L-Glutamate + 2 H+ in the cytosol_0. Deamido-NAD+:L-glutamine amido-ligase (AMP-forming) (EC 6.3.5.1), encoded by TGME49_269800.
- ATP + NH3 + Deamido-NAD → NAD + PPi + AMP + 2 H+ in the cytosol_0. deamido NAD plus ammonia ligase AMP forming (EC 6.3.1.5, 6.3.5.1), encoded by TGME49_269800.
- ATP + Nicotinamide ribonucleotide ⇌ NAD + PPi in the cytosol_0. ATP:nicotinamide-nucleotide adenylyltransferase (EC 2.7.7.1, 2.7.7.18), encoded by TGME49_257960.
- NAD + NADPH ⇌ NADH + NADP in the cytosol_0. NADPH:NAD+ oxidoreductase (B-specific) (EC 1.6.1.1, 1.6.1.2, 1.6.1.3), encoded by TGME49_301210 or TGME49_318650.
- ADP + H+ + NADP → NAD + ATP in the cytosol_0. ATP:NAD+ 2'-phosphotransferase (EC 2.7.1.23), encoded by unknown gene.

Genes: TGME49_216810, TGME49_239620, TGME49_269800, TGME49_281990, TGME49_257960, TGME49_301210, TGME49_318650, TGME49_208530